Aquifex_aeolicus_VF5_SEED_model (yw595/SEED): Pterin biosynthesis
Organism: Aquifex aeolicus VF5
5 reactions and 2 genes.

1. GTP 7,8-8,9-dihydrolase (rxn00302), EC 3.5.4.16
   H2O + GTP → Formamidopyrimidine nucleoside triphosphate  (cytosol)
   Genes: peg.178

2. Formamidopyrimidine nucleoside triphosphate 7,8-8,9-dihydrolase (rxn03419), EC 3.5.4.16
   H2O + Formamidopyrimidine nucleoside triphosphate ⇌ Formate + H+ + 2,5-Diaminopyrimidine nucleoside triphosphate  (cytosol)
   Genes: peg.178

3. GTP 7,8-8,9-dihydrolase (rxn03421), EC 3.5.4.16
   2,5-Diaminopyrimidine nucleoside triphosphate ⇌ 2,5-Diamino-6-(5'-triphosphoryl-3',4'-trihydroxy-2'-oxopentyl)- amino-4-oxopyrimidine  (cytosol)
   Genes: peg.178

4. 2-Amino-4-hydroxy-6-(erythro-1,2,3-trihydroxypropyl) (rxn03174), EC 3.5.4.16
   2,5-Diamino-6-(5'-triphosphoryl-3',4'-trihydroxy-2'-oxopentyl)- amino-4-oxopyrimidine → H2O + 7,8-Dihydroneopterin 3'-triphosphate  (cytosol)
   Genes: peg.178

5. 4a-hydroxytetrahydrobiopterin hydro-lyase (rxn03236), EC 4.2.1.96
   4a-Hydroxytetrahydrobiopterin ⇌ H2O + Dihydrobiopterin  (cytosol)
   Genes: peg.37